One subsystem of Bacillus_SEED_model (Waschina/gapseqEval), a genome-scale metabolic model of an organism or community that the file does not name: 4 reactions and 3 genes.
The model file names no subsystems; reactions are grouped by the subsystem or pathway that their identifiers have in BiGG, VMH, KEGG or MetaCyc, so a group may be only a fragment of its pathway.

reaction | equation | compartment | EC | gene rule | PMID
Palmitoyl-CoA:retinol O-acyltransferase | Palmitoyl-CoA + Retinol <=> CoA + Retinol palmitate | cytosol_0 | 2.3.1.76 | 6666666.524380.peg.4038 | -
Acyl-CoA:retinol O-acyltransferase | Retinol + Acyl-CoA <=> CoA + H+ + Retinyl ester | cytosol_0 | 2.3.1.76 | 6666666.524380.peg.4038 | -
Retinol:NAD+ oxidoreductase | NAD + Retinol <=> NADH + H+ + Retinal | cytosol_0 | 1.1.1.1, 1.1.1.105 | 6666666.524380.peg.2902 or 6666666.524380.peg.1987 | -
Palmitoyl-CoA:retinol O-acyltransferase | Palmitoyl-CoA + 11-cis-Retinol <=> CoA + 11-cis-Retinyl palmitate | cytosol_0 | 2.3.1.76 | 6666666.524380.peg.4038 | -

Genes: 6666666.524380.peg.4038, 6666666.524380.peg.2902, 6666666.524380.peg.1987

Subsystem: Retinol metabolism